One subsystem of Path2Models BMID000000141194, a genome-scale metabolic model of Chlamydia trachomatis serovar L2 (strain 434/Bu / ATCC VR-902B): 8 reactions and 7 genes.
The model assigns no subsystems; reactions are grouped by the KEGG pathway of their KEGG reaction, so a group may be only a fragment of its pathway. Arrows are two-way because the pipeline did not curate directions.

1. ATP:L-aspartate 4-phosphotransferase, EC 2.7.2.4
   ATP + L-aspartate(1-) <=> 4-phosphonato-L-aspartic acid(2-) + ADP  (intracellular)
   Genes: CTL0616 or MetaCyc_GJU4_383_MONOMER or MetaCyc_GJU4_713_MONOMER

2. L-Aspartate-4-semialdehyde:NADP+ oxidoreductase (phosphorylating), EC 1.2.1.11
   H(+) + 4-phosphonato-L-aspartic acid(2-) + NADPH <=> L-aspartate 4-semialdehyde + NADP(+) + phosphate  (intracellular)
   Genes: CTL0617 or MetaCyc_GJU4_384_MONOMER

3. L-homoserine:NADP+ oxidoreductase, EC 1.1.1.3
   H(+) + L-aspartate 4-semialdehyde + NADPH <=> L-homoserine zwitterion + NADP(+)  (intracellular)
   Genes: MetaCyc_GJU4_383_MONOMER

4. L-cysteate:2-oxoglutarate aminotransferase, EC 2.6.1.1
   2-oxoglutarate + L-cysteate(1-) <=> 3-sulfonatopyruvate(2-) + L-glutamate  (intracellular)
   Genes: CTL0005 or MetaCyc_GJU4_672_MONOMER

5. 3-sulfino-L-alanine:2-oxoglutarate aminotransferase, EC 2.6.1.-, 2.6.1.1
   2-oxoglutarate + 3-sulfino-L-alanine <=> 3-sulfinyl-pyruvate + L-glutamate  (intracellular)
   Genes: CTL0005

6. L-Cysteine:2-oxoglutarate aminotransferase, EC 2.6.1.1, 2.6.1.3
   2-oxoglutarate + L-cysteine zwitterion <=> 3-mercaptopyruvate + L-glutamate  (intracellular)
   Genes: CTL0005

7. L-cysteine:2-oxoglutarate aminotransferase, EC 2.6.1.1
   2-oxoglutarate + L-cysteine zwitterion <=> 3-mercaptopyruvate + glutamate(1-)  (intracellular)
   Genes: CTL0005

8. 5-Methyltetrahydrofolate:L-homocysteine S-methyltransferase, EC 2.1.1.13, 2.1.1.14
   L-methionine zwitterion + (6S)-5,6,7,8-tetrahydrofolate <=> homocysteine zwitterion + 5-methyltetrahydrofolate(2-)  (intracellular)

Genes: CTL0616, MetaCyc_GJU4_383_MONOMER, MetaCyc_GJU4_713_MONOMER, CTL0617, MetaCyc_GJU4_384_MONOMER, CTL0005, MetaCyc_GJU4_672_MONOMER

Subsystem: Cysteine and methionine metabolism